One subsystem of AGORA2 Bifidobacterium longum longum JCM 1217, a genome-scale metabolic model of Bifidobacterium longum longum JCM 1217, version 2.01: 18 reactions and 3 genes.

1. Hydrolysis of L-alanyl-L-aspartate, EC 3.4.11.23
   L-alanyl-L-aspartate + Water ⇌ L-alanine + L-aspartate  (cytosol)
   Genes: 565042.11.peg.490 or 565042.11.peg.438 or 565042.11.peg.490 or 565042.11.peg.1590

2. Hydrolysis of L-alanyl-L-glutamine, EC 3.4.11.23
   L-alanyl-L-glutamine + Water ⇌ L-alanine + L-glutamine  (cytosol)
   Genes: 565042.11.peg.490 or 565042.11.peg.438 or 565042.11.peg.490 or 565042.11.peg.1590

3. Hydrolysis of L-alanyl-L-glutamate, EC 3.4.11.23
   L-alanyl-L-glutamate + Water ⇌ L-alanine + L-glutamate  (cytosol)
   Genes: 565042.11.peg.490 or 565042.11.peg.438 or 565042.11.peg.490 or 565042.11.peg.1590

4. Hydrolysis of L-alanylglycine, EC 3.4.11.23
   L-alanylglycine + Water ⇌ L-alanine + Glycine  (cytosol)
   Genes: 565042.11.peg.490 or 565042.11.peg.438 or 565042.11.peg.490 or 565042.11.peg.1590

5. Hydrolysis of L-alanyl-L-histidine, EC 3.4.11.23
   L-alanyl-L-histidine + Water ⇌ L-alanine + L-histidine  (cytosol)
   Genes: 565042.11.peg.490 or 565042.11.peg.438 or 565042.11.peg.490 or 565042.11.peg.1590

6. Hydrolysis of L-alanyl-L-leucine, EC 3.4.11.23
   L-alanyl-L-leucine + Water ⇌ L-alanine + L-leucine  (cytosol)
   Genes: 565042.11.peg.490 or 565042.11.peg.438 or 565042.11.peg.490 or 565042.11.peg.1590

7. Hydrolysis of L-alanyl-L-threonine, EC 3.4.11.23
   L-alanyl-L-threonine + Water ⇌ L-alanine + L-threonine  (cytosol)
   Genes: 565042.11.peg.490 or 565042.11.peg.438 or 565042.11.peg.490 or 565042.11.peg.1590

8. Hydrolysis of L-methionyl-L-alanine, EC 3.4.11.23
   Water + L-methionyl-L-alanine ⇌ L-alanine + L-methionine  (cytosol)
   Genes: 565042.11.peg.1590 or 565042.11.peg.438 or 565042.11.peg.490 or 565042.11.peg.490

9. Hydrolysis of Glycyl-L-methionine, EC 3.4.11.23
   Glycyl-L-methionine + Water ⇌ Glycine + L-methionine  (cytosol)
   Genes: 565042.11.peg.490 or 565042.11.peg.438 or 565042.11.peg.490 or 565042.11.peg.1590

10. Hydrolysis of Glycyl-L-asparagine, EC 3.4.11.23
   Glycyl-L-asparagine + Water ⇌ L-asparagine + Glycine  (cytosol)
   Genes: 565042.11.peg.490 or 565042.11.peg.438 or 565042.11.peg.490 or 565042.11.peg.1590

11. Hydrolysis of Glycyl-L-aspartate, EC 3.4.11.23
   Glycyl-L-aspartate + Water ⇌ L-aspartate + Glycine  (cytosol)
   Genes: 565042.11.peg.490 or 565042.11.peg.438 or 565042.11.peg.490 or 565042.11.peg.1590

12. Hydrolysis of Glycyl-L-glutamine, EC 3.4.11.23
   Glycyl-L-glutamine + Water ⇌ L-glutamine + Glycine  (cytosol)
   Genes: 565042.11.peg.490 or 565042.11.peg.438 or 565042.11.peg.490 or 565042.11.peg.1590

13. Hydrolysis of Glycyl-L-glutamate, EC 3.4.11.23
   Glycyl-L-glutamate + Water ⇌ L-glutamate + Glycine  (cytosol)
   Genes: 565042.11.peg.490 or 565042.11.peg.438 or 565042.11.peg.490 or 565042.11.peg.1590

14. Hydrolysis of Glycylleucine, EC 3.4.11.2
   Glycylleucine + Water ⇌ Glycine + L-leucine  (cytosol)
   Genes: 565042.11.peg.490 or 565042.11.peg.438 or 565042.11.peg.490 or 565042.11.peg.1590

15. Hydrolysis of Glycylphenylalanine, EC 3.4.11.2
   Glycylphenylalanine + Water ⇌ Glycine + L-phenylalanine  (cytosol)
   Genes: 565042.11.peg.490 or 565042.11.peg.438 or 565042.11.peg.490 or 565042.11.peg.1590

16. Hydrolysis of Prolylglycine, EC 3.4.13.18
   Glycylproline + Water ⇌ Glycine + L-proline  (cytosol)
   Genes: 565042.11.peg.490 or 565042.11.peg.438 or 565042.11.peg.490 or 565042.11.peg.1590

17. Hydrolysis of Glycyl-L-tyrosine, EC 3.4.11.23
   Glycyl-L-tyrosine + Water ⇌ Glycine + L-tyrosine  (cytosol)
   Genes: 565042.11.peg.490 or 565042.11.peg.438 or 565042.11.peg.490 or 565042.11.peg.1590

18. Gly-Cys aminopeptidase
   Gly-Cys + Water → L-cysteine + Glycine  (cytosol)
   Genes: 565042.11.peg.490 or 565042.11.peg.438 or 565042.11.peg.490 or 565042.11.peg.1590

Subsystem: Peptide metabolism